Nitrogen metabolism in an organism or community that the file does not name
Subsystem of ModelinRefCondition_5mta (SystemsBioinformatics/cbmpy), a genome-scale metabolic model of an organism or community that the file does not name. It holds 5 reactions.
The model file names no subsystems; reactions are grouped by the subsystem or pathway that their identifiers have in BiGG, VMH, KEGG or MetaCyc, so a group may be only a fragment of its pathway.

- 2 H+ + 2 Reduced ferredoxin + Nitrate -> H2O + 2 Oxidized ferredoxin + Nitric acid in the cytosol. ferredoxin-nitrate reductase (EC 1.7.7.2), no gene assigned.
- 8 H+ + 6 Reduced ferredoxin + Nitric acid -> 2 H2O + Ammonium + 6 Oxidized ferredoxin in the cytosol. Ferredoxin-Nitrite Reductase (EC 1.7.7.1), no gene assigned.
- 3 H+ + Bicarbonate + Cyanate -> 2 CO2 + Ammonium in the cytosol. Cyanate aminohydrolase (EC 4.2.1.104), no gene assigned.
- 2 H+ + 2-Oxoglutarate + L-Glutamine + 2 Reduced ferredoxin -> 2 L-Glutamate + 2 Oxidized ferredoxin in the cytosol. L-glutamate_ferredoxin oxidoreductase (EC 1.4.7.1), no gene assigned.
- Nicotinamide adenine dinucleotide - reduced + CO2 + Ammonium + 5,10-Methylenetetrahydrofolate -> Nicotinamide adenine dinucleotide + 5,6,7,8-Tetrahydrofolate + Glycine in the cytosol. glycine cleavage system, cytosol (EC 1.4.4.2, 1.8.1.4, 2.1.2.10), no gene assigned.